A KEGG organism pathway
Organism: Zeus faber (John dory) (Eukaryotes > Animals > Fishes > Zeiformes)
Derived from the reference map by orthology, which does not show that the pathway is active here.
Only part of this genome's gene assignments is listed here.

Reactions
* dTMP => dTDP. ATP + dTMP <=> ADP + dTDP (R02094, EC 2.7.4.9). Catalysed by dTMP kinase: dtymk (307241423).
* IMP => Inosine. IMP + H2O <=> Inosine + Orthophosphate (R01126, EC 3.1.3.5). Catalysed by 5'-nucleotidase: nt5c2b (307229196), LOC307238891 (307238891), nt5c1aa (307241451), nt5c2a (307241872), nt5c2l1 (307243113), nt5m (307245449), nt5c1bb (307246143).
* AMP => Adenosine. AMP + H2O <=> Adenosine + Orthophosphate (R00183, EC 3.1.3.5). Catalysed by 5'-nucleotidase: nt5c2b, LOC307238891, nt5c1aa, nt5c2a, nt5c2l1, nt5m, nt5c1bb.
* Hypoxanthine => Xanthine. Hypoxanthine + NAD+ + H2O <=> Xanthine + NADH + H+ (R01768, EC 1.17.1.4). Catalysed by xanthine dehydrogenase/oxidase: xdh (307247696).
* Hypoxanthine => Xanthine. Hypoxanthine + Oxygen + H2O <=> Xanthine + Hydrogen peroxide (R01769, EC 1.17.3.2). Catalysed by xanthine dehydrogenase/oxidase: xdh.
* Xanthosine 5'-phosphate => GMP. ATP + Xanthosine 5'-phosphate + Ammonia <=> AMP + Diphosphate + GMP (R01230, EC 6.3.5.2). Catalysed by GMP synthase (glutamine-hydrolysing): gmps (307235098).
* Xanthosine 5'-phosphate => GMP. ATP + Xanthosine 5'-phosphate + L-Glutamine + H2O <=> AMP + Diphosphate + GMP + L-Glutamate (R01231, EC 6.3.5.2). Catalysed by GMP synthase (glutamine-hydrolysing): gmps.
* GMP => Guanosine. GMP + H2O <=> Guanosine + Orthophosphate (R01227, EC 3.1.3.5). Catalysed by 5'-nucleotidase: nt5c2b, LOC307238891, nt5c1aa, nt5c2a, nt5c2l1, nt5m, nt5c1bb.
* Hypoxanthine => IMP. IMP + Diphosphate <=> Hypoxanthine + 5-Phospho-alpha-D-ribose 1-diphosphate (R01132, EC 2.4.2.8). Catalysed by hypoxanthine phosphoribosyltransferase: hprt1l (307231555), hprt1 (307235641).
* GMP => IMP. IMP + Ammonia + NADP+ <=> GMP + NADPH + H+ (R01134, EC 1.7.1.7). Catalysed by GMP reductase: gmpr (307240211), gmpr2 (307247225).
* dGMP => Deoxyguanosine. dGMP + H2O <=> Deoxyguanosine + Orthophosphate (R01968, EC 3.1.3.5). Catalysed by 5'-nucleotidase: nt5c2b, LOC307238891, nt5c1aa, nt5c2a, nt5c2l1, nt5m, nt5c1bb.
* Guanine => GMP. GMP + Diphosphate <=> Guanine + 5-Phospho-alpha-D-ribose 1-diphosphate (R01229, EC 2.4.2.8). Catalysed by hypoxanthine phosphoribosyltransferase: hprt1l, hprt1.
* UMP => Uridine. UMP + H2O <=> Uridine + Orthophosphate (R00963, EC 3.1.3.5). Catalysed by 5'-nucleotidase: nt5c2b, LOC307238891, nt5c1aa, nt5c2a, nt5c2l1, nt5m, nt5c1bb.
* Uridine => UMP. ATP + Uridine <=> ADP + UMP (R00964, EC 2.7.1.48). Catalysed by uridine kinase: LOC307227442 (307227442), uck2b (307238410), uck2a (307240139), uckl1a (307241045), uckl1b (307241424), uck1 (307243258).
* Uridine => UMP. GTP + Uridine <=> GDP + UMP (R00968, EC 2.7.1.48). Catalysed by uridine kinase: LOC307227442, uck2b, uck2a, uckl1a, uckl1b, uck1.
* Uridine <=> Uracil. Uridine + Orthophosphate <=> Uracil + alpha-D-Ribose 1-phosphate (R01876, EC 2.4.2.3). Catalysed by uridine phosphorylase: upp1 (307234304), upp2 (307243899).
* CMP => Cytidine. CMP + H2O <=> Cytidine + Orthophosphate (R00511, EC 3.1.3.5). Catalysed by 5'-nucleotidase: nt5c2b, LOC307238891, nt5c1aa, nt5c2a, nt5c2l1, nt5m, nt5c1bb.
* Cytidine => CMP. ATP + Cytidine <=> ADP + CMP (R00513, EC 2.7.1.48). Catalysed by uridine kinase: LOC307227442, uck2b, uck2a, uckl1a, uckl1b, uck1.
* Cytidine => CMP. GTP + Cytidine <=> GDP + CMP (R00517, EC 2.7.1.48). Catalysed by uridine kinase: LOC307227442, uck2b, uck2a, uckl1a, uckl1b, uck1.
* dUMP => dUDP. ATP + dUMP <=> ADP + dUDP (R02098, EC 2.7.4.9). Catalysed by dTMP kinase: dtymk.
* dUMP => Deoxyuridine. dUMP + H2O <=> Deoxyuridine + Orthophosphate (R02102, EC 3.1.3.5). Catalysed by 5'-nucleotidase: nt5c2b, LOC307238891, nt5c1aa, nt5c2a, nt5c2l1, nt5m, nt5c1bb.
* dCMP => Deoxycytidine. dCMP + H2O <=> Deoxycytidine + Orthophosphate (R01664, EC 3.1.3.5). Catalysed by 5'-nucleotidase: nt5c2b, LOC307238891, nt5c1aa, nt5c2a, nt5c2l1, nt5m, nt5c1bb.
* dTMP => Thymidine. dTMP + H2O <=> Thymidine + Orthophosphate (R01569, EC 3.1.3.5). Catalysed by 5'-nucleotidase: nt5c2b, LOC307238891, nt5c1aa, nt5c2a, nt5c2l1, nt5m, nt5c1bb.
* Adenosine <=> AMP. ATP + Adenosine <=> ADP + AMP (R00185, EC 2.7.1.20). Catalysed by adenosine kinase: LOC307242349 (307242349), adkb (307245974).
* Xanthine => Xanthosine 5'-phosphate. Xanthosine 5'-phosphate + Diphosphate <=> Xanthine + 5-Phospho-alpha-D-ribose 1-diphosphate (R02142, EC 2.4.2.8). Catalysed by hypoxanthine phosphoribosyltransferase: hprt1l, hprt1.
* Xanthosine 5'-phosphate => Xanthosine. Xanthosine 5'-phosphate + H2O <=> Xanthosine + Orthophosphate (R02719, EC 3.1.3.5). Catalysed by 5'-nucleotidase: nt5c2b, LOC307238891, nt5c1aa, nt5c2a, nt5c2l1, nt5m, nt5c1bb.
* 2'-Deoxyinosine 5'-phosphate => Deoxyinosine. 2'-Deoxyinosine 5'-phosphate + H2O <=> Deoxyinosine + Orthophosphate (R12958, EC 3.1.3.5). Catalysed by 5'-nucleotidase: nt5c2b, LOC307238891, nt5c1aa, nt5c2a, nt5c2l1, nt5m, nt5c1bb.
* dAMP => Deoxyadenosine. dAMP + H2O <=> Deoxyadenosine + Orthophosphate (R02088, EC 3.1.3.5). Catalysed by 5'-nucleotidase: nt5c2b, LOC307238891, nt5c1aa, nt5c2a, nt5c2l1, nt5m, nt5c1bb.

The pathway described above: Nucleotide metabolism - Zeus faber (John dory)
KEGG pathway zfa01232
Class: Pathway map
